Pentose phosphate pathway in Acidaminococcus intestini
Subsystem of Acidaminococcus intestini RyC MR95 (petemeng/metagenomics-best-practices), a genome-scale metabolic model of Acidaminococcus intestini. It holds 9 reactions and 7 genes.
The model file names no subsystems; reactions are grouped by the subsystem or pathway that their identifiers have in BiGG, VMH, KEGG or MetaCyc, so a group may be only a fragment of its pathway.

reaction | equation | compartment | EC | gene rule | PMID
alpha-D-Glucose 6-phosphate ketol-isomerase | D-Glucose 6-phosphate <=> beta-D-glucose 6-phosphate | cytosol | 5.3.1.9 | 568816.8.peg.2051 | -
Ribose-5-Phosphate Isomerase | alpha-D-Ribose 5-phosphate <=> D-ribulose 5-phosphate(2-) | cytosol | 5.3.1.6 | 568816.4.534_40.peg | -
Ribulose 5-Phosphate 3-Epimerase | D-ribulose 5-phosphate(2-) <=> D-xylulose 5-phosphate(2-) | cytosol | 5.1.3.1 | 568816.8.peg.355 | -
Transketolase | alpha-D-Ribose 5-phosphate + D-xylulose 5-phosphate(2-) <=> Glyceraldehyde 3-phosphate + Sedoheptulose 7-phosphate | cytosol | 2.2.1.1 | 568816.4.381_42.peg | -
Transaldolase | Glyceraldehyde 3-phosphate + Sedoheptulose 7-phosphate <=> D-Erythrose 4-phosphate + D-Fructose 6-phosphate | cytosol | 2.2.1.2 | - | -
Sedoheptulose 1,7-bisphosphate D-glyceraldehyde-3-phosphate-lyase | Sedoheptulose 1,7-bisphosphate <=> Dihydroxyacetone phosphate + D-Erythrose 4-phosphate | cytosol | 4.1.2.13 | 568816.8.peg.1102 | -
Transketolase | D-Erythrose 4-phosphate + D-xylulose 5-phosphate(2-) <=> D-Fructose 6-phosphate + Glyceraldehyde 3-phosphate | cytosol | 2.2.1.1 | 568816.4.381_42.peg | -
ATPSedoheptulose 7-phosphate 1-phosphotransferase | ATP + Sedoheptulose 7-phosphate => ADP + H+ + Sedoheptulose 1,7-bisphosphate | cytosol | 2.7.1.11 | 568816.8.peg.2189 | -
2-Deoxy-D-Ribose 1-Phosphate 1, 5-Phosphomutase Ec:5.4.2.7 | 2-Deoxy-D-ribose 1-phosphate <=> 2-deoxy-D-ribose 5-phosphate(2-) | cytosol | 5.4.2.7 | 568816.8.peg.370 | -

Genes: 568816.8.peg.1102, 568816.8.peg.2051, 568816.8.peg.2189, 568816.8.peg.355, 568816.4.534_40.peg, 568816.4.381_42.peg, 568816.8.peg.370